# L-Carnitine Degradation I (SMP0469160)

Organism: Bacteroides fragilis 3_1_12
Category: Metabolite Pathway / Metabolic
Propagated by homology from SMP0002051

## Summary
L-Carnitine can stimulate anaerobic growth of E.coli when exogenous electron acceptors (i.e. nitrate, etc.) are absent. During anaerobic growth, E.coli can reduce L-carnitine to γ-butyrobetaine by CoA-linked intermediates when carbon and nitrogen are present in the system. Therefore, L-carnitine may act as external electron acceptor for anaerobic growth as well as generation of an osmoprotectant for cell.